1697787.0 (lanl/friendlyNets): Riboflavin metabolism
Organism: Clostridia bacterium UC5.1-1D10
9 reactions and 5 genes.
The model file names no subsystems; reactions are grouped by the subsystem or pathway that their identifiers have in BiGG, VMH, KEGG or MetaCyc, so a group may be only a fragment of its pathway.

1. D-ribulose 5-phosphate formate-lyase (L-3,4-dihydroxybutan-2-one 4-phosphate-forming), EC 4.1.99.12
   D-Ribulose5-phosphate => Formate + 3-4-dihydroxy-2-butanone4-phosphate + H+  (cytosol)
   Genes: MCX7923660.1

2. 5-amino-6-(D-ribitylamino)uracil butanedionetransferase, EC 2.5.1.78
   4--1-D-Ribitylamino-5-aminouracil + 3-4-dihydroxy-2-butanone4-phosphate => 6-7-Dimethyl-8--1-D-ribityllumazine + 2 H2O + Phosphate + H+  (cytosol)
   Genes: MCX7923659.1

3. 6,7-Dimethyl-8-(1-D-ribityl)lumazine:6,7-dimethyl-8-(1-D-ribityl)lumazine 2,3-butanediyltransferase, EC 2.5.1.9
   H+ + 2 6-7-Dimethyl-8--1-D-ribityllumazine => Riboflavin + 4--1-D-Ribitylamino-5-aminouracil  (cytosol)
   Genes: MCX7923661.1

4. ATP:riboflavin 5'-phosphotransferase, EC 2.7.1.26
   Riboflavin + ATP => FMN + ADP + H+  (cytosol)
   Genes: MCX7923886.1

5. ATP:FMN adenylyltransferase, EC 2.7.7.2
   ATP + FMN => PPi + FAD  (cytosol)
   Genes: MCX7923886.1

6. GTP 7,8-8,9-dihydrolase (diphosphate-forming), EC 3.5.4.25
   3 H2O + GTP => 2,5-Diamino-6-(5'-phosphoribosylamino)-4-pyrimidineone + PPi + Formate + 3 H+  (cytosol)
   Genes: MCX7923660.1

7. 2,5-Diamino-6-hydroxy-4-(5-phosphoribosylamino)-pyrimidine 2-aminohydrolase, EC 3.5.4.26
   H2O + H+ + 2,5-Diamino-6-(5'-phosphoribosylamino)-4-pyrimidineone => 5-Amino-6--5-phosphoribosylaminouracil + NH3  (cytosol)
   Genes: MCX7923662.1

8. 5-amino-6-(5-phosphoribitylamino)uracil:NADP+ 1'-oxidoreductase, EC 1.1.1.193
   5-Amino-6--5-phosphoribitylaminouracil + NADP <=> NADPH + H+ + 5-Amino-6--5-phosphoribosylaminouracil  (cytosol)
   Genes: MCX7923662.1

9. 2,5-diamino-6-ribitylamino-4(3H)-pyrimidinone 5'-phosphate deaminase, EC 3.5.4.-
   2,5-diamino-6-ribitylamino-4(3H)-pyrimidinone 5'-phosphate + H2O + H+ => NH3 + 5-Amino-6--5-phosphoribitylaminouracil  (cytosol)
   Genes: MCX7923662.1

Genes: MCX7923660.1, MCX7923886.1, MCX7923659.1, MCX7923661.1, MCX7923662.1